One subsystem of Brevundimonas-naejangsanensis (paromita98/RECONSTRUCTION-OF-GENOME-SCALE-METABOLIC-MODEL), a genome-scale metabolic model of Brevundimonas naejangsanensis: 3 reactions and 7 genes.

1. pyruvate:thiamin diphosphate acetaldehydetransferase (decarboxylating), EC 2.2.1.6, 4.1.3.18
   H+ + Pyruvate + TPP => CO2 + 2-Hydroxyethyl-ThPP  (cytosol)
   Genes: NZ_CP032707_1_1284539_1282872 and NZ_CP032707_1_1406975_1405965

2. Acetaldehyde:NADP+ oxidoreductase, EC 1.2.1.5
   H2O + NADP + Acetaldehyde => 2 H+ + NADPH + Acetate  (cytosol)
   Genes: NZ_CP032707_1_1326563_1327969 or NZ_CP032707_1_1634273_1632831 or NZ_CP032707_1_2027295_2025856

3. 6-Oxohexanoate:NADP oxidoreductase, EC 1.2.1.63
   H2O + NADP + 6-Oxohexanoate <=> 2 H+ + NADPH + Adipate  (cytosol)
   Genes: NZ_CP032707_1_1326563_1327969 or NZ_CP032707_1_1634255_1632834 or NZ_CP032707_1_2027115_2025856

Subsystem: pyruvate fermentation to acetate VIII